Cardiolipin Biosynthesis CL(i-14:0/15:0/21:0/22:0) (SMP0312208)

Organism: Mus musculus
Category: Metabolite Pathway / Metabolic

Description:
Cardiolipin (CL) is an important component of the inner mitochondrial membrane where it constitutes about 20% of the total lipid composition. It is essential for the optimal function of numerous enzymes that are involved in mitochondrial energy metabolism (Wikipedia). Cardiolipin biosynthesis occurs mainly in the mitochondria, but there also exists an alternative synthesis route for CDP-diacylglycerol that takes place in the endoplasmic reticulum. This second route may supplement this pathway. All membrane-localized enzymes are coloured dark green in the image. First, dihydroxyacetone phosphate (or glycerone phosphate) from glycolysis is used by the cytosolic enzyme glycerol-3-phosphate dehydrogenase [NAD(+)] to synthesize sn-glycerol 3-phosphate. Second, the mitochondrial outer membrane enzyme glycerol-3-phosphate acyltransferase esterifies an acyl-group to the sn-1 position of sn-glycerol 3-phosphate to form 1-acyl-sn-glycerol 3-phosphate (lysophosphatidic acid or LPA). Third, the enzyme 1-acyl-sn-glycerol-3-phosphate acyltransferase converts LPA into phosphatidic acid (PA or 1,2-diacyl-sn-glycerol 3-phosphate) by esterifying an acyl-group to the sn-2 position of the glycerol backbone. PA is then transferred to the inner mitochondrial membrane to continue cardiolipin synthesis. Fourth, magnesium-dependent phosphatidate cytidylyltransferase catalyzes the conversion of PA into CDP-diacylglycerol. Fifth, CDP-diacylglycerol--glycerol-3-phosphate 3-phosphatidyltransferase synthesizes phosphatidylglycerophosphate (PGP). Sixth, phosphatidylglycerophosphatase and protein-tyrosine phosphatase dephosphorylates PGP to form phosphatidylglycerol (PG). Last, cardiolipin synthase catalyzes the synthesis of cardiolipin by transferring a phosphatidyl group from a second CDP-diacylglycerol to PG. It requires a divalent metal cation cofactor.

Reactions among these elements:
1. Dihydroxyacetone phosphate + NADH => Glycerol 3-phosphate + NAD; catalysed by Glycerol-3-phosphate dehydrogenase [NAD(+)], cytoplasmic (Gpd1)
2. Isotetradecanoyl-CoA + Glycerol 3-phosphate => Coenzyme A + LysoPA(i-14:0/0:0); catalysed by Glycerol-3-phosphate acyltransferase

Proteins:
Glycerol-3-phosphate dehydrogenase [NAD(+)], cytoplasmic (Gpd1, P13707); Glycerol-3-phosphate dehydrogenase [NAD(+)], cytoplasmic (Gpd1, Q5DTS5); 1-Acyl-sn-glycerol-3-phosphate acyltransferase epsilon (Agpat5, Q9D1E8); 1-acyl-sn-glycerol-3-phosphate acyltransferase epsilon (Agpat5, Q8CGN6); Phosphatidate cytidylyltransferase 2 (Cds2, Q99L43); Phosphatidate cytidylyltransferase 2 (Cds2, Q6NSU1); CDP-diacylglycerol--glycerol-3-phosphate 3-phosphatidyltransferase, mitochondrial (Pgs1, Q8BHF7); CDP-diacylglycerol--glycerol-3-phosphate 3-phosphatidyltransferase, mitochondrial (Pgs1, Q8R4R7); Phosphatidylglycerophosphatase and protein-tyrosine phosphatase 1 (Ptpmt1, Q66GT5); Phosphatidylglycerophosphatase and protein-tyrosine phosphatase 1 (Ptpmt1, Q9D622); Glycerol-3-phosphate acyltransferase; Cardiolipin synthase

Genes in the diagram:
Gpam, Crls1

Metabolites:
Coenzyme A; Cytidine monophosphate; Cytidine triphosphate; Dihydroxyacetone phosphate; Glycerol 3-phosphate; Hydrogen Ion; Isotetradecanoyl-CoA; LysoPA(i-14:0/0:0); NAD; NADH; Pentadecanoyl-CoA; PG(16:0/16:0); Phosphate; Pyrophosphate; Water

References:
PMID 3027100, PMID 3755721, PMID 3015943, PMID 1721057, PMID 16682971, PMID 16141072